One subsystem of iMF721 4 April 2014 (combogenomics/PhTAC125_metabolic_reconstruction), a genome-scale metabolic model of an organism or community that the file does not name: 3 reactions and 2 genes.
The model file names no subsystems; reactions are grouped by the subsystem or pathway that their identifiers have in BiGG, VMH, KEGG or MetaCyc, so a group may be only a fragment of its pathway.

1. Reduced azurin:oxygen oxidoreductase, EC 1.7.2.1
   H2O + NO + Oxidized azurin <-> 2 H+ + Nitrite + Reduced azurin  (cytosol)
   Genes: PSHAa1477

2. carbamate hydro-lyase, EC 4.2.1.104
   2 H+ + Carbamate <-> CO2 + NH3  (cytosol)
   Genes: none (spontaneous)

3. Carbonic acid hydro-lyase, EC 4.2.1.1
   H+ + H2CO3 <-> H2O + CO2  (cytosol)
   Genes: PSHAa2765

Genes: PSHAa1477, PSHAa2765

Subsystem: Nitrogen metabolism